SRR9206035.asm1 (Gibbons-Lab/2021_microbiome_course_data): Transport, ABC system
Organism: an organism or community that the file does not name
4 reactions and 5 genes.
The model file names no subsystems; reactions are grouped by the subsystem or pathway that their identifiers have in BiGG, VMH, KEGG or MetaCyc, so a group may be only a fragment of its pathway.

1. L Alaninylglutamate  LalaLglu  transport via ABC system  periplasm (ALAGLUabcpp)
   L-alanine-L-glutamate [periplasm] + ATP [cytosol] + H2O [cytosol] => L-alanine-L-glutamate [cytosol] + ADP [cytosol] + H+ [cytosol] + Phosphate [cytosol]
   Genes: k141_25_347

2. Carnosine transport via ABC system  periplasm (CARNabcpp)
   ATP [cytosol] + L-Carnosine [periplasm] + H2O [cytosol] => ADP [cytosol] + L-Carnosine [cytosol] + H+ [cytosol] + Phosphate [cytosol]
   Genes: k141_25_347

3. Phenylacetaldehyde transport via ABC system  periplasm (PACALtabcpp)
   ATP [cytosol] + H2O [cytosol] + Phenylacetaldehyde [periplasm] => ADP [cytosol] + H+ [cytosol] + Phenylacetaldehyde [cytosol] + Phosphate [cytosol]
   Genes: k141_33_73

4. Urea transport via ABC system (periplasm) (UREAabcpp)
   ATP [cytosol] + H2O [cytosol] + Urea [periplasm] => ADP [cytosol] + H+ [cytosol] + Phosphate [cytosol] + Urea [cytosol]
   Genes: (k141_26_88 and k141_62_226) or (k141_33_152 and k141_62_226)

Genes: k141_25_347, k141_33_73, k141_26_88, k141_62_226, k141_33_152